A KEGG organism pathway
Organism: Treponema pedis (Prokaryotes > Bacteria > Spirochaetota > Treponema) (part 4 of 4)
The steps and any description are KEGG's general ones. This genome's genes are matched to them by orthology.

Further reactions
- UDP-N-acetylmuramoyl-L-alanyl-D-glutamyl-6-carboxy-L-lysyl-D-alanyl-D-alanine <=> Undecaprenyl-diphospho-N-acetylmuramoyl-L-alanyl-D-glutamyl-meso-2,6-diaminopimeloyl-D-alanyl-D-alanine. UDP-N-acetylmuramoyl-L-alanyl-D-glutamyl-6-carboxy-L-lysyl-D-alanyl-D-alanine + di-trans,poly-cis-Undecaprenyl phosphate <=> UMP + Undecaprenyl-diphospho-N-acetylmuramoyl-L-alanyl-D-glutamyl-meso-2,6-diaminopimeloyl-D-alanyl-D-alanine (R05630, EC 2.7.8.13). Catalysed by phospho-N-acetylmuramoyl-pentapeptide-transferase: mraY (TPE_0969).
- Undecaprenyl-diphospho-N-acetylmuramoyl-L-alanyl-D-glutamyl-meso-2,6-diaminopimeloyl-D-alanyl-D-alanine <=> Undecaprenyl-diphospho-N-acetylmuramoyl-(N-acetylglucosamine)-L-alanyl-D-glutamyl-meso-2,6-diaminopimeloyl-D-alanyl-D-alanine. Undecaprenyl-diphospho-N-acetylmuramoyl-L-alanyl-D-glutamyl-meso-2,6-diaminopimeloyl-D-alanyl-D-alanine + UDP-N-acetyl-alpha-D-glucosamine <=> Undecaprenyl-diphospho-N-acetylmuramoyl-(N-acetylglucosamine)-L-alanyl-D-glutamyl-meso-2,6-diaminopimeloyl-D-alanyl-D-alanine + UDP (R05032, EC 2.4.1.227). Catalysed by UDP-N-acetylglucosamine--N-acetylmuramyl-(pentapeptide) pyrophosphoryl-undecaprenol N-acetylglucosamine transferase: murG (TPE_2401).
- Cellobiose <=> D-Glucose. Cellobiose + H2O <=> 2 D-Glucose (R00306, EC 3.2.1.21). Catalysed by beta-glucosidase: TPE_1945.
- Cellulose <=> Cellodextrin. Cellulose + H2O <=> Cellulose + Cellodextrin (R11307, EC 3.2.1.4). Catalysed by endoglucanase: TPE_1743.
- Cellodextrin <=> Cellobiose. Cellodextrin + (n-2) H2O <=> (n-2) D-Glucose + Cellobiose (R02887, EC 3.2.1.21). Catalysed by beta-glucosidase: TPE_1945.
- Cellodextrin <=> Cellobiose (R11308, EC 3.2.1.4). Catalysed by endoglucanase: TPE_1743.
- beta-D-Glucoside <=> D-Glucose. beta-D-Glucoside + H2O <=> D-Glucose + ROH (R03527, EC 3.2.1.21). Catalysed by beta-glucosidase: TPE_1945.
- D-Glucuronolactone <=> D-Glucarate. D-Glucuronolactone + NAD+ + 2 H2O <=> D-Glucarate + NADH + H+ (R02957, EC 1.2.1.3). Catalysed by aldehyde dehydrogenase (NAD+): TPE_1189.
- Indole-3-acetaldehyde <=> Indole-3-acetate. Indole-3-acetaldehyde + NAD+ + H2O <=> Indole-3-acetate + NADH + H+ (R02678, EC 1.2.1.3). Catalysed by aldehyde dehydrogenase (NAD+): TPE_1189.
- (Indol-3-yl)acetamide <=> Indole-3-acetate. (Indol-3-yl)acetamide + H2O <=> Indole-3-acetate + Ammonia (R03096, EC 3.5.1.4). Catalysed by amidase: TPE_1008.
- Nicotinate D-ribonucleotide <=> Nicotinate. Nicotinate D-ribonucleotide + Diphosphate + ADP + Orthophosphate <=> Nicotinate + 5-Phospho-alpha-D-ribose 1-diphosphate + ATP + H2O + H+ (R01724, EC 6.3.4.21). Catalysed by nicotinate phosphoribosyltransferase: TPE_0729.
- Nicotinate D-ribonucleotide <=> Nicotinate D-ribonucleoside. Nicotinate D-ribonucleotide + H2O <=> Nicotinate D-ribonucleoside + Orthophosphate (R03346, EC 3.1.3.5). Catalysed by 5'-nucleotidase / UDP-sugar diphosphatase: TPE_0395.
- Nicotinate D-ribonucleoside <=> Nicotinate. Nicotinate D-ribonucleoside + Orthophosphate <=> Nicotinate + alpha-D-Ribose 1-phosphate + H+ (R02295, EC 2.4.2.1). Catalysed by purine-nucleoside phosphorylase: deoD.
- NAD+ <=> NADP+. ATP + NAD+ <=> ADP + NADP+ (R00104, EC 2.7.1.23). Catalysed by NAD+ kinase: TPE_2049.
- NAD+ <=> Nicotinamide. NAD+ + Histone N6-acetyl-L-lysine + H2O <=> Nicotinamide + Histone-L-lysine + O-Acetyl-ADP-ribose + H+ (R10633, EC 2.3.1.286). Catalysed by NAD-dependent protein deacetylase/lipoamidase: TPE_2765.
- NAD+ <=> Nicotinamide. NAD+ + Protein N6-acetyl-L-lysine + H2O <=> Nicotinamide + Protein lysine + O-Acetyl-ADP-ribose + H+ (R10634, EC 2.3.1.286). Catalysed by NAD-dependent protein deacetylase/lipoamidase: TPE_2765.
- NAD+ <=> NADP+. NADPH + NAD+ + H+ <=> NADP+ + NADH + H+ (R13176, EC 7.1.1.1). Catalysed by proton-translocating NAD(P)+ transhydrogenase subunit alpha: TPE_1737, TPE_1738; proton-translocating NAD(P)+ transhydrogenase subunit beta: pntB (TPE_1736).
- dGDP <=> dGTP. dGTP + Pyruvate <=> dGDP + Phosphoenolpyruvate (R01858, EC 2.7.1.40). Catalysed by pyruvate kinase: pyk.
- dCDP <=> dCMP. ATP + dCMP <=> ADP + dCDP (R01665, EC 2.7.4.25). Catalysed by CMP/dCMP kinase: cmk.
- L-Alanine <=> D-Alanine (R00401, EC 5.1.1.1). Catalysed by alanine racemase: alr (TPE_2538).
- L-Citrulline <=> L-Arginine. L-Arginine + H2O <=> L-Citrulline + Ammonia (R00552, EC 3.5.3.6). Catalysed by arginine deiminase: arcA (TPE_0003).
- 4-Guanidinobutanamide <=> 4-Guanidinobutanoate. 4-Guanidinobutanamide + H2O <=> 4-Guanidinobutanoate + Ammonia (R03180, EC 3.5.1.4). Catalysed by amidase: TPE_1008.
- Indole <=> L-Tryptophan. L-Tryptophan + H2O <=> Indole + Pyruvate + Ammonia (R00673, EC 4.1.99.1). Catalysed by tryptophanase: tnaA (TPE_1510).
- Pyridoxamine phosphate <=> Pyridoxamine. ATP + Pyridoxamine <=> ADP + Pyridoxamine phosphate (R02493, EC 2.7.1.35). Catalysed by pyridoxine kinase: thiD.
- Androstenedione <=> 5alpha-Androstane-3,17-dione. 5alpha-Androstane-3,17-dione + NADP+ <=> Androstenedione + NADPH + H+ (R10242, EC 1.3.1.22). Catalysed by 3-oxo-5-alpha-steroid 4-dehydrogenase 1: TPE_0965.
- Thymine <=> Thymidine. Thymidine + Orthophosphate <=> Thymine + 2-Deoxy-D-ribose 1-phosphate (R01570, EC 2.4.2.2). Catalysed by pyrimidine-nucleoside phosphorylase: pdp.
- dTTP <=> dTMP. dTTP + H2O <=> dTMP + Diphosphate (R11323, EC 3.6.1.-). Catalysed by nucleoside triphosphate pyrophosphatase: maf.
- Thymidine <=> dTMP. dTMP + H2O <=> Thymidine + Orthophosphate (R01569, EC 3.1.3.5). Catalysed by 5'-nucleotidase / UDP-sugar diphosphatase: TPE_0395.
- Biotin <=> Biotinyl-5'-AMP. ATP + Biotin <=> Diphosphate + Biotinyl-5'-AMP (R01074, EC 6.3.4.15). Catalysed by BirA family transcriptional regulator, biotin operon repressor / biotin---[acetyl-CoA-carboxylase] ligase: TPE_2023.
- Biotinyl-5'-AMP <=> Holo-[carboxylase]. Biotinyl-5'-AMP + Apo-[carboxylase] <=> AMP + Holo-[carboxylase] (R05145, EC 6.3.4.15). Catalysed by BirA family transcriptional regulator, biotin operon repressor / biotin---[acetyl-CoA-carboxylase] ligase: TPE_2023.
- Maltose <=> D-Glucose. Amylose + n D-Glucose <=> n Maltose (R05196, EC 2.4.1.25). Catalysed by 4-alpha-glucanotransferase: malQ.
- Tetrahydrobiopterin <=> 7,8-Dihydrobiopterin. Tetrahydrobiopterin + NADP+ <=> 7,8-Dihydrobiopterin + NADPH + H+ (R11765, EC 1.5.1.3). Catalysed by dihydrofolate reductase: TPE_1666.
- Naringenin <=> Naringenin 7-O-beta-D-glucoside. Naringenin 7-O-beta-D-glucoside + H2O <=> Naringenin + beta-D-Glucose (R13081, EC 3.2.1.21). Catalysed by beta-glucosidase: TPE_1945.
- (S)-4-Hydroxymandelonitrile <=> Dhurrin. Dhurrin + H2O <=> (S)-4-Hydroxymandelonitrile + beta-D-Glucose (R10035, EC 3.2.1.21). Catalysed by beta-glucosidase: TPE_1945.
- 3-Dehydrosphinganine <=> Oxidized ceramide. 3-Dehydrosphinganine + Acyl-CoA <=> Oxidized ceramide + CoA (R13552, EC 2.3.1.-). Catalysed by bacterial ceramide synthase: TPE_2317.
- Galactosylceramide <=> GM4. Galactosylceramide + N-Acetylneuraminate <=> GM4 + H2O (R04018, EC 3.2.1.18). Catalysed by sialidase-1: TPE_0275, TPE_2363.
- Trimethylamine <=> Betaine. Acetyl phosphate + Trimethylamine + Thioredoxin disulfide + H2O <=> Betaine + Orthophosphate + Thioredoxin (R07228, EC 1.21.4.4). Catalysed by glycine/sarcosine/betaine reductase complex component A: grdA (TPE_1229), TPE_1230; glycine/sarcosine/betaine reductase complex component C subunit alpha: grdD (TPE_0349); glycine/sarcosine/betaine reductase complex component C subunit beta: grdC (TPE_0348); betaine reductase complex component B subunit alpha: TPE_0063; betaine reductase complex component B subunit beta: TPE_0062.
- Propanoate <=> Propanoyl-CoA. ATP + Propanoate + CoA <=> AMP + Diphosphate + Propanoyl-CoA (R00925, EC 6.2.1.1). Catalysed by acetyl-CoA synthetase: TPE_0985.
- Propanoate <=> Propanoyl phosphate. ATP + Propanoate <=> ADP + Propanoyl phosphate (R01353, EC 2.7.2.1). Catalysed by acetate kinase: ackA.
- D-Tagatose 6-phosphate <=> D-Tagatose 1,6-bisphosphate. D-Tagatose 6-phosphate + ATP <=> D-Tagatose 1,6-bisphosphate + ADP (R03236, EC 2.7.1.11). Catalysed by 6-phosphofructokinase 1: pfk.
- D-Tagatose 6-phosphate <=> D-Tagatose 1,6-bisphosphate. CTP + D-Tagatose 6-phosphate <=> CDP + D-Tagatose 1,6-bisphosphate (R03237, EC 2.7.1.11). Catalysed by 6-phosphofructokinase 1: pfk.
- D-Tagatose 6-phosphate <=> D-Tagatose 1,6-bisphosphate. UTP + D-Tagatose 6-phosphate <=> UDP + D-Tagatose 1,6-bisphosphate (R03238, EC 2.7.1.11). Catalysed by 6-phosphofructokinase 1: pfk.
- D-Tagatose 6-phosphate <=> D-Tagatose 1,6-bisphosphate. ITP + D-Tagatose 6-phosphate <=> IDP + D-Tagatose 1,6-bisphosphate (R03239, EC 2.7.1.11). Catalysed by 6-phosphofructokinase 1: pfk.
- 4-Aminobutyraldehyde <=> 4-Aminobutanoate. 4-Aminobutyraldehyde + NADP+ + H2O <=> 4-Aminobutanoate + NADPH + H+ (R01986, EC 1.2.1.3). Catalysed by aldehyde dehydrogenase (NAD+): TPE_1189.
- 4-Aminobutyraldehyde <=> 4-Aminobutanoate. 4-Aminobutyraldehyde + NAD+ + H2O <=> 4-Aminobutanoate + NADH + H+ (R02549, EC 1.2.1.3). Catalysed by aldehyde dehydrogenase (NAD+): TPE_1189.
- Putrescine <=> N-Acetylputrescine. Acetyl-CoA + Putrescine <=> CoA + N-Acetylputrescine (R01154, EC 2.3.1.57). Catalysed by diamine N-acetyltransferase: TPE_0296.
- 3'-Phosphoadenylyl sulfate <=> Adenylyl sulfate. 3'-Phosphoadenylyl sulfate + H2O <=> Adenylyl sulfate + Orthophosphate (R00508, EC 3.1.3.7). Catalysed by bifunctional oligoribonuclease and PAP phosphatase NrnA: TPE_2315.
- sn-Glycerol 3-phosphate <=> Glycerone phosphate. sn-Glycerol 3-phosphate + NAD+ <=> Glycerone phosphate + NADH + H+ (R00842, EC 1.1.1.94). Catalysed by glycerol-3-phosphate dehydrogenase (NAD(P)+): gpsA (TPE_0330).
- sn-Glycerol 3-phosphate <=> Glycerone phosphate. sn-Glycerol 3-phosphate + NADP+ <=> Glycerone phosphate + NADPH + H+ (R00844, EC 1.1.1.94). Catalysed by glycerol-3-phosphate dehydrogenase (NAD(P)+): gpsA.
- sn-Glycerol 3-phosphate <=> Glycerol. ATP + Glycerol <=> ADP + sn-Glycerol 3-phosphate (R00847, EC 2.7.1.30). Catalysed by glycerol kinase: glpK (TPE_2255).
- sn-Glycerol 3-phosphate <=> Glycerone phosphate. sn-Glycerol 3-phosphate + FAD <=> Glycerone phosphate + FADH2 (R00848, EC 1.1.5.3). Catalysed by glycerol-3-phosphate dehydrogenase: TPE_1066, TPE_2253.
- Acylglycerone phosphate <=> O-Alkylglycerone phosphate. Acylglycerone phosphate + Long-chain alcohol <=> O-Alkylglycerone phosphate + Long-chain acid anion (R04311, EC 2.5.1.26). Catalysed by alkyldihydroxyacetonephosphate synthase: TPE_0629.
- CDP-diacylglycerol <=> Phosphatidylglycerophosphate. CDP-diacylglycerol + sn-Glycerol 3-phosphate <=> CMP + Phosphatidylglycerophosphate (R01801, EC 2.7.8.5). Catalysed by CDP-diacylglycerol---glycerol-3-phosphate 3-phosphatidyltransferase: pgsA (TPE_1083).
- CDP-diacylglycerol + Phosphatidylglycerol <=> Cardiolipin. Phosphatidylglycerol + CDP-diacylglycerol <=> Cardiolipin + CMP (R02030, EC 2.7.8.41). Catalysed by cardiolipin synthase (CMP-forming): TPE_0567.
- D-Glucose 6-phosphate <=> D-Glucose. ATP + D-Glucose <=> ADP + D-Glucose 6-phosphate (R00299, EC 2.7.1.1). Catalysed by hexokinase: TPE_0072.
- D-Glucose 6-phosphate <=> D-Fructose 6-phosphate (R00771, EC 5.3.1.9). Catalysed by glucose-6-phosphate isomerase: pgi.
- Cys-Gly <=> Glycine + L-Cysteine. Cys-Gly + H2O <=> L-Cysteine + Glycine (R00899, EC 3.4.11.1, 3.4.13.-). Catalysed by leucyl aminopeptidase: TPE_0707; dipeptidase D: TPE_1481.
- R-S-Cysteinylglycine <=> S-Substituted L-cysteine. R-S-Cysteinylglycine + H2O <=> S-Substituted L-cysteine + Glycine (R04951, EC 3.4.11.1, 3.4.13.-). Catalysed by leucyl aminopeptidase: TPE_0707; dipeptidase D: TPE_1481.
- Glutathione disulfide <=> Glutathione. Hydrogen peroxide + 2 Glutathione <=> Glutathione disulfide + 2 H2O (R00274, EC 1.11.1.9). Catalysed by glutathione peroxidase: TPE_0857.
- Peptide <=> L-Proline. Peptide + H2O <=> L-Proline + Peptide (R00135, EC 3.4.11.5). Catalysed by proline iminopeptidase: pip (TPE_1211).
- ITP <=> IMP. ITP + H2O <=> IMP + Diphosphate (R00720, EC 3.6.1.66). Catalysed by XTP/dITP diphosphohydrolase: TPE_0750.
- ADP-ribose <=> D-Ribose 5-phosphate. ADP-ribose + H2O <=> AMP + D-Ribose 5-phosphate (R01054, EC 3.6.1.13, 3.6.1.-). Catalysed by ADP-ribose diphosphatase: TPE_2364.
- Cob(I)alamin <=> Cobamide coenzyme. ATP + Cob(I)alamin <=> Triphosphate + Cobamide coenzyme (R01492, EC 2.5.1.17). Catalysed by cob(I)alamin adenosyltransferase: cobO.
- Deoxycytidine <=> dCMP. dCMP + H2O <=> Deoxycytidine + Orthophosphate (R01664, EC 3.1.3.5). Catalysed by 5'-nucleotidase / UDP-sugar diphosphatase: TPE_0395.
- (R)-S-Lactoylglutathione <=> (R)-Lactate. (R)-S-Lactoylglutathione + H2O <=> Glutathione + (R)-Lactate (R01736, EC 3.1.2.6). Catalysed by hydroxyacylglutathione hydrolase: TPE_0046, TPE_0529, TPE_2302.
- D-Glucosamine <=> D-Glucosamine 6-phosphate. ATP + D-Glucosamine <=> ADP + D-Glucosamine 6-phosphate (R01961, EC 2.7.1.1). Catalysed by hexokinase: TPE_0072.
- Imidazole-4-acetaldehyde <=> Imidazole-4-acetate. Imidazole-4-acetaldehyde + NAD+ + H2O <=> Imidazole-4-acetate + NADH + H+ (R04065, EC 1.2.1.3). Catalysed by aldehyde dehydrogenase (NAD+): TPE_1189.
- 5alpha-Pregnane-3,20-dione <=> Progesterone. 5alpha-Pregnane-3,20-dione + NADP+ <=> Progesterone + NADPH + H+ (R02208, EC 1.3.1.22). Catalysed by 3-oxo-5-alpha-steroid 4-dehydrogenase 1: TPE_0965.
- Nicotinamide-beta-riboside <=> Nicotinamide. Nicotinamide-beta-riboside + Orthophosphate <=> Nicotinamide + alpha-D-Ribose 1-phosphate (R02294, EC 2.4.2.1). Catalysed by purine-nucleoside phosphorylase: deoD.
- Nicotinamide-beta-riboside <=> Nicotinamide D-ribonucleotide. Nicotinamide D-ribonucleotide + H2O <=> Nicotinamide-beta-riboside + Orthophosphate (R02323, EC 3.1.3.5). Catalysed by 5'-nucleotidase / UDP-sugar diphosphatase: TPE_0395.
- Nicotinamide D-ribonucleotide <=> NAD+. ATP + Nicotinamide D-ribonucleotide <=> Diphosphate + NAD+ (R00137, EC 2.7.7.18). Catalysed by nicotinate-nucleotide adenylyltransferase: nadD.
- Nicotinamide D-ribonucleotide <=> Nicotinate D-ribonucleotide. Nicotinamide D-ribonucleotide + H2O <=> Nicotinate D-ribonucleotide + Ammonia (R02322, EC 3.5.1.42). Catalysed by nicotinamide-nucleotide amidase: cinA (TPE_1427).
- Deoxycytidine <=> Deoxyuridine. Deoxycytidine + H2O <=> Deoxyuridine + Ammonia (R02485, EC 3.5.4.5). Catalysed by cytidine deaminase: cdd.
- Deoxyuridine <=> dUMP. dUMP + H2O <=> Deoxyuridine + Orthophosphate (R02102, EC 3.1.3.5). Catalysed by 5'-nucleotidase / UDP-sugar diphosphatase: TPE_0395.
- Deoxyuridine <=> Uracil. Deoxyuridine + Orthophosphate <=> Uracil + 2-Deoxy-D-ribose 1-phosphate (R02484, EC 2.4.2.2, 2.4.2.1). Catalysed by pyrimidine-nucleoside phosphorylase: pdp; purine-nucleoside phosphorylase: deoD.
- (R)-S-Lactoylglutathione <=> Methylglyoxal. (R)-S-Lactoylglutathione <=> Glutathione + Methylglyoxal (R02530, EC 4.4.1.5). Catalysed by lactoylglutathione lyase: TPE_1416.
- beta-D-Fructose 6-phosphate <=> alpha-D-Glucose 6-phosphate. alpha-D-Glucose 6-phosphate <=> beta-D-Fructose 6-phosphate (R02740, EC 5.3.1.9). Catalysed by glucose-6-phosphate isomerase: pgi.
- 2-Deoxy-D-ribose 5-phosphate <=> D-Glyceraldehyde 3-phosphate. 2-Deoxy-D-ribose 5-phosphate <=> D-Glyceraldehyde 3-phosphate + Acetaldehyde (R01066, EC 4.1.2.4). Catalysed by deoxyribose-phosphate aldolase: deoC (TPE_0584).
- 3-Oxoacyl-[acyl-carrier protein] <=> (3R)-3-Hydroxyacyl-[acyl-carrier protein]. (3R)-3-Hydroxyacyl-[acyl-carrier protein] + NADP+ <=> 3-Oxoacyl-[acyl-carrier protein] + NADPH + H+ (R02767, EC 1.1.1.100). Catalysed by 3-oxoacyl-[acyl-carrier protein] reductase: TPE_2030.
- (3R)-3-Hydroxyacyl-[acyl-carrier protein] <=> trans-2,3-Dehydroacyl-[acyl-carrier protein]. (3R)-3-Hydroxyacyl-[acyl-carrier protein] <=> trans-2,3-Dehydroacyl-[acyl-carrier protein] + H2O (R10208, EC 4.2.1.59). Catalysed by 3-hydroxyacyl-[acyl-carrier-protein] dehydratase: TPE_1820.
- UDP-N-acetylmuramoyl-L-alanine <=> UDP-N-acetylmuramoyl-L-alanyl-D-glutamate. ATP + UDP-N-acetylmuramoyl-L-alanine + D-Glutamate <=> ADP + Orthophosphate + UDP-N-acetylmuramoyl-L-alanyl-D-glutamate (R02783, EC 6.3.2.9). Catalysed by UDP-N-acetylmuramoylalanine--D-glutamate ligase: murD (TPE_1057).
- UDP-N-acetylmuramoyl-L-alanyl-gamma-D-glutamyl-L-lysine <=> UDPMurNAc(oyl-L-Ala-D-gamma-Glu-L-Lys-D-Ala-D-Ala). ATP + UDP-N-acetylmuramoyl-L-alanyl-gamma-D-glutamyl-L-lysine + D-Alanyl-D-alanine <=> ADP + Orthophosphate + UDPMurNAc(oyl-L-Ala-D-gamma-Glu-L-Lys-D-Ala-D-Ala) (R04573, EC 6.3.2.10). Catalysed by UDP-N-acetylmuramoyl-tripeptide--D-alanyl-D-alanine ligase: murF.
- UDPMurNAc(oyl-L-Ala-D-gamma-Glu-L-Lys-D-Ala-D-Ala) <=> MurAc(oyl-L-Ala-D-gamma-Glu-L-Lys-D-Ala-D-Ala)-diphospho-undecaprenol. UDPMurNAc(oyl-L-Ala-D-gamma-Glu-L-Lys-D-Ala-D-Ala) + di-trans,poly-cis-Undecaprenyl phosphate <=> UMP + MurAc(oyl-L-Ala-D-gamma-Glu-L-Lys-D-Ala-D-Ala)-diphospho-undecaprenol (R05629, EC 2.7.8.13). Catalysed by phospho-N-acetylmuramoyl-pentapeptide-transferase: mraY.
- MurAc(oyl-L-Ala-D-gamma-Glu-L-Lys-D-Ala-D-Ala)-diphospho-undecaprenol <=> Undecaprenyl-diphospho-N-acetylmuramoyl-(N-acetylglucosamine)-L-alanyl-gamma-D-glutamyl-L-lysyl-D-alanyl-D-alanine. MurAc(oyl-L-Ala-D-gamma-Glu-L-Lys-D-Ala-D-Ala)-diphospho-undecaprenol + UDP-N-acetyl-alpha-D-glucosamine <=> Undecaprenyl-diphospho-N-acetylmuramoyl-(N-acetylglucosamine)-L-alanyl-gamma-D-glutamyl-L-lysyl-D-alanyl-D-alanine + UDP (R05662, EC 2.4.1.227). Catalysed by UDP-N-acetylglucosamine--N-acetylmuramyl-(pentapeptide) pyrophosphoryl-undecaprenol N-acetylglucosamine transferase: murG.
- XTP <=> Xanthosine 5'-phosphate. XTP + H2O <=> Xanthosine 5'-phosphate + Diphosphate (R02720, EC 3.6.1.66). Catalysed by XTP/dITP diphosphohydrolase: TPE_0750.
- UDP-N-acetylmuramoyl-L-alanine <=> UDP-N-acetylmuramate. ATP + UDP-N-acetylmuramate + L-Alanine <=> ADP + Orthophosphate + UDP-N-acetylmuramoyl-L-alanine (R03193, EC 6.3.2.8). Catalysed by UDP-N-acetylmuramate--alanine ligase: murC (TPE_1658).
- 4-Trimethylammoniobutanal <=> 4-Trimethylammoniobutanoate. 4-Trimethylammoniobutanal + NAD+ + H2O <=> 4-Trimethylammoniobutanoate + NADH + H+ (R03283, EC 1.2.1.3). Catalysed by aldehyde dehydrogenase (NAD+): TPE_1189.
- 2',3'-Cyclic AMP <=> 3'-AMP. 2',3'-Cyclic AMP + H2O <=> 3'-AMP (R03537, EC 3.1.4.16). Catalysed by 2',3'-cyclic-nucleotide 2'-phosphodiesterase / 3'-nucleotidase: TPE_0660; 2',3'-cyclic-nucleotide 2'-phosphodiesterase: TPE_0485.
- 3'-AMP <=> Adenosine. 3'-AMP + H2O <=> Adenosine + Orthophosphate (R01562, EC 3.1.3.6). Catalysed by 2',3'-cyclic-nucleotide 2'-phosphodiesterase / 3'-nucleotidase: TPE_0660.
- 2',3'-Cyclic UMP <=> 3'-UMP. 2',3'-Cyclic UMP + H2O <=> 3'-UMP (R03538, EC 3.1.4.16). Catalysed by 2',3'-cyclic-nucleotide 2'-phosphodiesterase / 3'-nucleotidase: TPE_0660; 2',3'-cyclic-nucleotide 2'-phosphodiesterase: TPE_0485.
- 3'-UMP <=> Uridine. 3'-UMP + H2O <=> Uridine + Orthophosphate (R01877, EC 3.1.3.6). Catalysed by 2',3'-cyclic-nucleotide 2'-phosphodiesterase / 3'-nucleotidase: TPE_0660.
- Butanal <=> 1-Butanol. Butanal + NADH + H+ <=> 1-Butanol + NAD+ (R03544, EC 1.1.1.-). Catalysed by butanol dehydrogenase: TPE_1963.
- Butanal <=> 1-Butanol. Butanal + NADPH + H+ <=> 1-Butanol + NADP+ (R03545, EC 1.1.1.-). Catalysed by butanol dehydrogenase: TPE_1963.
- Carbamate <=> Carbamoyl phosphate. ATP + Carbamate <=> ADP + Carbamoyl phosphate (R01395, EC 2.7.2.2). Catalysed by carbamate kinase: arcC.
- L-Selenocysteine <=> L-Alanine + Hydrogen selenide. L-Selenocysteine + Reduced acceptor <=> Hydrogen selenide + L-Alanine + Acceptor (R03599, EC 4.4.1.16). Catalysed by cysteine desulfurase / selenocysteine lyase: TPE_0457.
- Hydrogen selenide <=> Selenophosphoric acid. ATP + Hydrogen selenide + H2O <=> AMP + Selenophosphoric acid + Orthophosphate (R03595, EC 2.7.9.3). Catalysed by selenide, water dikinase: selD (TPE_0932), TPE_2583.
- Selenophosphoric acid <=> L-Selenocysteinyl-tRNA(Sec). L-Seryl-tRNA(Sec) + Selenophosphoric acid <=> L-Selenocysteinyl-tRNA(Sec) + Orthophosphate (R08219, EC 2.9.1.1). Catalysed by L-seryl-tRNA(Ser) seleniumtransferase: selA (TPE_2384).
- Glutaminyl-tRNA <=> L-Glutamyl-tRNA(Gln). Glutaminyl-tRNA + L-Glutamate + Orthophosphate + ADP <=> L-Glutamyl-tRNA(Gln) + L-Glutamine + ATP + H2O (R03905, EC 6.3.5.7). Catalysed by aspartyl-tRNA(Asn)/glutamyl-tRNA(Gln) amidotransferase subunit A: gatA (TPE_1216); aspartyl-tRNA(Asn)/glutamyl-tRNA(Gln) amidotransferase subunit B: gatB (TPE_2488).
- 2',3'-Cyclic CMP <=> 3'-CMP. 2',3'-Cyclic CMP + H2O <=> 3'-CMP (R03929, EC 3.1.4.16). Catalysed by 2',3'-cyclic-nucleotide 2'-phosphodiesterase / 3'-nucleotidase: TPE_0660; 2',3'-cyclic-nucleotide 2'-phosphodiesterase: TPE_0485.
- 3'-CMP <=> Cytidine. 3'-CMP + H2O <=> Cytidine + Orthophosphate (R02370, EC 3.1.3.6). Catalysed by 2',3'-cyclic-nucleotide 2'-phosphodiesterase / 3'-nucleotidase: TPE_0660.
- GM3 <=> Lactosylceramide. Lactosylceramide + N-Acetylneuraminate <=> GM3 + H2O (R03491, EC 3.2.1.18). Catalysed by sialidase-1: TPE_0275, TPE_2363.
- 5-Hydroxyindoleacetaldehyde <=> 5-Hydroxyindoleacetate. 5-Hydroxyindoleacetaldehyde + NAD+ + H2O <=> 5-Hydroxyindoleacetate + H+ + NADH (R04903, EC 1.2.1.3). Catalysed by aldehyde dehydrogenase (NAD+): TPE_1189.
- L-Selenocystathionine <=> Selenohomocysteine. L-Selenocystathionine + H2O <=> Selenohomocysteine + Ammonia + Pyruvate (R04941, EC 4.4.1.13). Catalysed by cysteine-S-conjugate beta-lyase: TPE_1090.
- L-Selenomethionine <=> Methaneselenol. L-Selenomethionine + H2O <=> Methaneselenol + Ammonia + 2-Oxobutanoate (R04770, EC 4.4.1.11). Catalysed by methionine-gamma-lyase: megL.
- L-Selenomethionine <=> Selenomethionyl-tRNA(Met). ATP + L-Selenomethionine + tRNA(Met) <=> AMP + Diphosphate + Selenomethionyl-tRNA(Met) (R04773, EC 6.1.1.10). Catalysed by methionyl-tRNA synthetase: metG (TPE_0766).
- 2',3'-Cyclic GMP <=> Guanosine 3'-phosphate. 2',3'-Cyclic GMP + H2O <=> Guanosine 3'-phosphate (R05135, EC 3.1.4.16). Catalysed by 2',3'-cyclic-nucleotide 2'-phosphodiesterase / 3'-nucleotidase: TPE_0660; 2',3'-cyclic-nucleotide 2'-phosphodiesterase: TPE_0485.
- Guanosine 3'-phosphate <=> Guanosine. Guanosine 3'-phosphate + H2O <=> Guanosine + Orthophosphate (R02148, EC 3.1.3.6). Catalysed by 2',3'-cyclic-nucleotide 2'-phosphodiesterase / 3'-nucleotidase: TPE_0660.
- trans-3-Chloroacrylic acid <=> trans-3-Chloroallyl aldehyde. trans-3-Chloroallyl aldehyde + H2O <=> trans-3-Chloroacrylic acid + 2 H+ (R05237, EC 1.2.1.3). Catalysed by aldehyde dehydrogenase (NAD+): TPE_1189.
- cis-3-Chloroacrylic acid <=> cis-3-Chloroallyl aldehyde. cis-3-Chloroallyl aldehyde + H2O <=> cis-3-Chloroacrylic acid + 2 H+ (R05238, EC 1.2.1.3). Catalysed by aldehyde dehydrogenase (NAD+): TPE_1189.
- Chloroacetic acid <=> Chloroacetaldehyde. Chloroacetaldehyde + NAD+ + H2O <=> Chloroacetic acid + NADH + H+ (R05286, EC 1.2.1.3). Catalysed by aldehyde dehydrogenase (NAD+): TPE_1189.
- Cobalt-precorrin 3 <=> Cobalt-precorrin 4. Cobalt-precorrin 3 + S-Adenosyl-L-methionine <=> Cobalt-precorrin 4 + S-Adenosyl-L-homocysteine (R05809, EC 2.1.1.131). Catalysed by precorrin-3B C17-methyltransferase / cobalt-factor III methyltransferase: cobJ.
- (R)-Lipoate <=> Lipoyl-AMP. ATP + (R)-Lipoate <=> Diphosphate + Lipoyl-AMP (R07770, EC 6.3.1.20). Catalysed by lipoate---protein ligase: yhfJ.
- Linamarin <=> Acetone cyanohydrin. Linamarin + H2O <=> Acetone cyanohydrin + beta-D-Glucose (R10040, EC 3.2.1.21). Catalysed by beta-glucosidase: TPE_1945.
- Propan-2-ol <=> Acetone. Acetone + NADPH + H+ <=> Propan-2-ol + NADP+ (R01550, EC 1.1.1.80). Catalysed by isopropanol dehydrogenase (NADP+): mtnN (TPE_0836).
- (R)-Lipoate <=> Enzyme N6-(lipoyl)lysine. ATP + (R)-Lipoate + [Lipoyl-carrier protein]-L-lysine <=> Protein N6-(lipoyl)lysine + AMP + Diphosphate (R11143, EC 6.3.1.20). Catalysed by lipoate---protein ligase: yhfJ.
- (R)-Lipoate <=> Lipoylprotein. ATP + (R)-Lipoate + Glycine cleavage system H <=> Lipoylprotein + AMP + Diphosphate (R12433, EC 6.3.1.20). Catalysed by lipoate---protein ligase: yhfJ.
- Dihydrolipoate <=> Dihydrolipoyl-AMP. ATP + Dihydrolipoate <=> Dihydrolipoyl-AMP + Diphosphate (R12434). Catalysed by lipoate---protein ligase: yhfJ.
- Daidzin <=> Daidzein. Daidzin + H2O <=> Daidzein + beta-D-Glucose (R13051, EC 3.2.1.21). Catalysed by beta-glucosidase: TPE_1945.
- Acyl-[acyl-carrier protein] + Malonyl-[acyl-carrier protein] <=> 3-Oxoacyl-[acyl-carrier protein] + CO2 + Acyl-carrier protein (R02768, EC 2.3.1.179). Catalysed by 3-oxoacyl-[acyl-carrier-protein] synthase II: fabF.

Other genes on the map
- TPE_1793: V-type ATP synthase subunit alpha [K02117; EC 7.1.2.2, 7.2.2.1]
- atpA (TPE_1799): V-type ATP synthase subunit A [K02117; EC 7.1.2.2, 7.2.2.1]
- TPE_0481: V-type ATP synthase subunit beta [K02118]
- atpB (TPE_1798): V-type ATP synthase subunit B [K02118]
- TPE_0482: V-type ATP synthase subunit D [K02120]
- atpD (TPE_1797): V-type ATP synthase subunit D [K02120]
- atpE (TPE_1503): V-type ATP synthase subunit E [K02121]
- TPE_1792: hypothetical protein [K02121]
- TPE_1523: V-type ATPase 116 kDa subunit [K02123]
- TPE_1796: V-type ATPase 116 kDa subunit [K02123]
- TPE_1790: H+transporting two-sector ATPase subunit C [K02124]
- ntpK (TPE_1795): two-sector ATPase, V(0) subunit K [K02124]
- nagB (TPE_0580): glucosamine-6-phosphate deaminase [K02564; EC 3.5.99.6]
- TPE_0168: penicillin-binding protein [K03587; EC 3.4.16.4]
- TPE_2231: penicillin-binding protein [K05366; EC 2.4.99.28, 3.4.16.4]
- TPE_2579: penicillin-binding protein [K05367; EC 2.4.99.28]
- TPE_1788: penicillin-binding protein [K05515; EC 3.4.16.4]
- TPE_0006: penicillin binding protein [K07258; EC 3.4.16.4]
- TPE_0739: D-alanyl-D-alanine carboxypeptidase [K07260; EC 3.4.17.14]
- TPE_0368: Beta-lactamase [K21469; EC 3.4.16.4]

Name of this pathway: Metabolic pathways - Treponema pedis
KEGG pathway tped01100

Modules complete in this genome
- Shikimate pathway, phosphoenolpyruvate + erythrose-4P => chorismate (M00022)
- beta-Oxidation, acyl-CoA synthesis (M00086)
- C1-unit interconversion, prokaryotes (M00140)
- Histidine degradation, histidine => N-formiminoglutamate => glutamate (M00045)
- Glycolysis, core module involving three-carbon compounds (M00002)
- PRPP biosynthesis, ribose-5P => PRPP (M00005)
- Glycolysis (Embden-Meyerhof pathway), glucose => pyruvate (M00001)
- Cobalamin biosynthesis, cobyrinate a,c-diamide => cobalamin (M00122)
- Glycine cleavage system (M00621)
- Phosphate acetyltransferase-acetate kinase pathway, acetyl-CoA => acetate (M00579)
- Fatty acid biosynthesis, initiation (M00082)
- Fatty acid biosynthesis, elongation (M00083)
- Pyruvate oxidation, pyruvate => acetyl-CoA (M00307)
- dTDP-L-Rha biosynthesis, Glc-1P => dTDP-L-Rha (M00793)
- Glycogen biosynthesis, glucose-1P => glycogen/starch (M00854)
- UDP-ManNAc3NAcA biosynthesis, UDP-GlcNAc => UDP-ManNAc3NAcA (M01035)

Related pathways
- Glycolysis / Gluconeogenesis; Citrate cycle (TCA cycle); Pentose phosphate pathway; Fructose and mannose metabolism; Galactose metabolism; Fatty acid biosynthesis; Fatty acid degradation; Ubiquinone and other terpenoid-quinone biosynthesis; Oxidative phosphorylation; Arginine biosynthesis; Purine metabolism; Pyrimidine metabolism; Alanine, aspartate and glutamate metabolism; Glycine, serine and threonine metabolism; Cysteine and methionine metabolism; Valine, leucine and isoleucine degradation; Lysine biosynthesis; Lysine degradation; Arginine and proline metabolism; Histidine metabolism; Tryptophan metabolism; Phenylalanine, tyrosine and tryptophan biosynthesis; Taurine and hypotaurine metabolism; Selenocompound metabolism; Cyanoamino acid metabolism; D-Amino acid metabolism; Glutathione metabolism; Starch and sucrose metabolism; Other glycan degradation; Amino sugar and nucleotide sugar metabolism; Streptomycin biosynthesis; Polyketide sugar unit biosynthesis; Acarbose and validamycin biosynthesis; O-Antigen nucleotide sugar biosynthesis; O-Antigen repeat unit biosynthesis; Exopolysaccharide biosynthesis; Peptidoglycan biosynthesis; Teichoic acid biosynthesis; Glycerolipid metabolism; Glycerophospholipid metabolism; Sphingolipid metabolism; Pyruvate metabolism; Chloroalkane and chloroalkene degradation; Aminobenzoate degradation; Glyoxylate and dicarboxylate metabolism; Propanoate metabolism; Styrene degradation; Butanoate metabolism; C5-Branched dibasic acid metabolism; One carbon pool by folate; Methane metabolism; Carbon fixation by Calvin cycle; Other carbon fixation pathways; Thiamine metabolism; Riboflavin metabolism; Vitamin B6 metabolism; Nicotinate and nicotinamide metabolism; Pantothenate and CoA biosynthesis; Biotin metabolism; Lipoic acid metabolism; Folate biosynthesis; Porphyrin metabolism; Terpenoid backbone biosynthesis; Nitrogen metabolism; Sulfur metabolism; Degradation of flavonoids; Biosynthesis of various plant secondary metabolites
